638_or_mb1_mdr_rdr_dp_mb2_lib_bz_fix (emmaatlls/git_repository_emma): ATP-driven transport
Organism: an organism or community that the file does not name
12 reactions and 10 genes.
The model file names no subsystems; reactions are grouped by the subsystem or pathway that their identifiers have in BiGG, VMH, KEGG or MetaCyc, so a group may be only a fragment of its pathway.

- L-Arginine [extracellular space] + ATP [cytosol] + H2O [cytosol] => ADP [cytosol] + L-Arginine [cytosol] + H+ [cytosol] + Phosphate [cytosol]. L-arginine transport via ABC system (EC 3.6.3.21), encoded by PIEJJB_02959 or PIEJJB_03665 or (PIEJJB_02959 and PIEJJB_03665).
- L-Asparagine [extracellular space] + ATP [cytosol] + H2O [cytosol] => ADP [cytosol] + L-Asparagine [cytosol] + H+ [cytosol] + Phosphate [cytosol]. L-asparagine transport via ABC system, encoded by PIEJJB_02959 or PIEJJB_03665.
- ATP [cytosol] + Glycine [extracellular space] + H2O [cytosol] => ADP [cytosol] + Glycine [cytosol] + H+ [cytosol] + Phosphate [cytosol]. Glycine transport via ABC system, encoded by PIEJJB_02959 or PIEJJB_03665.
- ATP [cytosol] + H2O [cytosol] + L-Lysine [extracellular space] => ADP [cytosol] + H+ [cytosol] + L-Lysine [cytosol] + Phosphate [cytosol]. L-lysine transport via ABC system (EC 3.6.3.21), encoded by PIEJJB_02959 or PIEJJB_03665.
- ATP [cytosol] + H2O [cytosol] + Sodium [extracellular space] => ADP [cytosol] + H+ [cytosol] + Sodium [cytosol] + Phosphate [cytosol]. NAabc, encoded by PIEJJB_01077.
- ATP [cytosol] + H2O [cytosol] + Nitrate [extracellular space] => ADP [cytosol] + H+ [cytosol] + Nitrate [cytosol] + Phosphate [cytosol]. NO3abc, encoded by PIEJJB_03684 and PIEJJB_03685.
- ATP [cytosol] + H2O [cytosol] + L-Phenylalanine [extracellular space] => ADP [cytosol] + H+ [cytosol] + L-Phenylalanine [cytosol] + Phosphate [cytosol]. PHEabc, encoded by PIEJJB_02959 or PIEJJB_03665.
- ATP [cytosol] + H2O [cytosol] + Raffinose [extracellular space] => ADP [cytosol] + H+ [cytosol] + Phosphate [cytosol] + Raffinose [cytosol]. Raffinose transport via ABC system (import), encoded by PIEJJB_00734 and PIEJJB_00735.
- ATP [cytosol] + H2O [cytosol] + L-Serine [extracellular space] => ADP [cytosol] + H+ [cytosol] + Phosphate [cytosol] + L-Serine [cytosol]. L-serine transport via ABC system, encoded by PIEJJB_02959 or PIEJJB_03665.
- ATP [cytosol] + H2O [cytosol] + L-Threonine [extracellular space] => ADP [cytosol] + H+ [cytosol] + Phosphate [cytosol] + L-Threonine [cytosol]. L-threonine transport via ABC system, encoded by PIEJJB_02959 or PIEJJB_03665 or (PIEJJB_02125 and PIEJJB_02126 and PIEJJB_02127).
- ATP [cytosol] + H2O [cytosol] + L-Tryptophan [extracellular space] => ADP [cytosol] + H+ [cytosol] + Phosphate [cytosol] + L-Tryptophan [cytosol]. TRPabc, encoded by PIEJJB_02959 or PIEJJB_03665.
- ATP [cytosol] + H2O [cytosol] + L-Tyrosine [extracellular space] => ADP [cytosol] + H+ [cytosol] + Phosphate [cytosol] + L-Tyrosine [cytosol]. TYRabc, encoded by PIEJJB_02959 or PIEJJB_03665.